iFpraus_v_1_0 (TimBlokker/Metabolic_modeling): Cell Envelope Biosynthesis
Organism: an organism or community that the file does not name
68 reactions and 37 genes.

- proton + Nicotinamide adenine dinucleotide phosphate - reduced + Acetoacetyl-ACP <=> (3R)-3-Hydroxyacyl-[acyl-carrier protein] + Nicotinamide adenine dinucleotide phosphate in the cytoplasm. 3-oxoacyl-[acyl-carrier-protein] reductase (n-C4:0) (EC 1.1.1.100), encoded by FAEPRAA2165_02653 or FAEPRAA2165_03071 or FAEPRAA2165_02653.
- (3R)-3-Hydroxyacyl-[acyl-carrier protein] => H2O + But-2-enoyl-[acyl-carrier protein] in the cytoplasm. 3-hydroxyacyl-[acyl-carrier-protein] dehydratase (n-C4:0) (EC 4.2.1.58), encoded by FAEPRAA2165_03073.
- proton + But-2-enoyl-[acyl-carrier protein] + Nicotinamide adenine dinucleotide - reduced => Butyryl-ACP (n-C4:0ACP) + Nicotinamide adenine dinucleotide in the cytoplasm. enoyl-[acyl-carrier-protein] reductase (NADH) (n-C4:0) (EC 1.3.1.9), encoded by FAEPRAA2165_03068.
- proton + Malonyl-[acyl-carrier protein] + Butyryl-ACP (n-C4:0ACP) => 3-Oxohexanoyl-[acyl-carrier protein] + acyl carrier protein + CO2 in the cytoplasm. 3-oxoacyl-[acyl-carrier-protein] synthase (n-C6:0) (EC 2.3.1.41), encoded by FAEPRAA2165_03072 and FAEPRAA2165_03067.
- proton + Nicotinamide adenine dinucleotide phosphate - reduced + 3-Oxohexanoyl-[acyl-carrier protein] <=> (R)-3-Hydroxyhexanoyl-[acyl-carrier protein] + Nicotinamide adenine dinucleotide phosphate in the cytoplasm. 3-oxoacyl-[acyl-carrier-protein] reductase (n-C6:0) (EC 1.1.1.100), encoded by FAEPRAA2165_02653 or FAEPRAA2165_03071 or FAEPRAA2165_02653.
- (R)-3-Hydroxyhexanoyl-[acyl-carrier protein] => H2O + trans-Hex-2-enoyl-[acyl-carrier protein] in the cytoplasm. 3-hydroxyacyl-[acyl-carrier-protein] dehydratase (n-C6:0) (EC 4.2.1.58), encoded by FAEPRAA2165_03073.
- proton + trans-Hex-2-enoyl-[acyl-carrier protein] + Nicotinamide adenine dinucleotide - reduced => Hexanoyl-ACP (n-C6:0ACP) + Nicotinamide adenine dinucleotide in the cytoplasm. enoyl-[acyl-carrier-protein] reductase (NADH) (n-C6:0) (EC 1.3.1.9), encoded by FAEPRAA2165_03068.
- proton + Malonyl-[acyl-carrier protein] + Hexanoyl-ACP (n-C6:0ACP) => 3-Oxooctanoyl-[acyl-carrier protein] + acyl carrier protein + CO2 in the cytoplasm. 3-oxoacyl-[acyl-carrier-protein] synthase (n-C8:0) (EC 2.3.1.41), encoded by FAEPRAA2165_03072 and FAEPRAA2165_03067.
- proton + Nicotinamide adenine dinucleotide phosphate - reduced + 3-Oxooctanoyl-[acyl-carrier protein] <=> (R)-3-Hydroxyoctanoyl-[acyl-carrier protein] + Nicotinamide adenine dinucleotide phosphate in the cytoplasm. 3-oxoacyl-[acyl-carrier-protein] reductase (n-C8:0) (EC 1.1.1.100), encoded by FAEPRAA2165_02653 or FAEPRAA2165_03071 or FAEPRAA2165_02653.
- (R)-3-Hydroxyoctanoyl-[acyl-carrier protein] => H2O + trans-Oct-2-enoyl-[acyl-carrier protein] in the cytoplasm. 3-hydroxyacyl-[acyl-carrier-protein] dehydratase (n-C8:0) (EC 4.2.1.58), encoded by FAEPRAA2165_03073.
- proton + trans-Oct-2-enoyl-[acyl-carrier protein] + Nicotinamide adenine dinucleotide - reduced => Octanoyl-ACP (n-C8:0ACP) + Nicotinamide adenine dinucleotide in the cytoplasm. enoyl-[acyl-carrier-protein] reductase (NADH) (n-C8:0) (EC 1.3.1.9), encoded by FAEPRAA2165_03068.
- proton + Malonyl-[acyl-carrier protein] + Octanoyl-ACP (n-C8:0ACP) => 3-Oxodecanoyl-[acyl-carrier protein] + acyl carrier protein + CO2 in the cytoplasm. 3-oxoacyl-[acyl-carrier-protein] synthase (n-C10:0) (EC 2.3.1.41), encoded by FAEPRAA2165_03072 and FAEPRAA2165_03067.
- proton + 3-Oxodecanoyl-[acyl-carrier protein] + Nicotinamide adenine dinucleotide phosphate - reduced <=> (R)-3-Hydroxydecanoyl-[acyl-carrier protein] + Nicotinamide adenine dinucleotide phosphate in the cytoplasm. 3-oxoacyl-[acyl-carrier-protein] reductase (n-C10:0) (EC 1.1.1.100), encoded by FAEPRAA2165_02653 or FAEPRAA2165_03071 or FAEPRAA2165_02653.
- (R)-3-Hydroxydecanoyl-[acyl-carrier protein] => H2O + trans-Dec-2-enoyl-[acyl-carrier protein] in the cytoplasm. 3-hydroxyacyl-[acyl-carrier-protein] dehydratase (n-C10:0) (EC 4.2.1.60), encoded by FAEPRAA2165_03073.
- proton + trans-Dec-2-enoyl-[acyl-carrier protein] + Nicotinamide adenine dinucleotide - reduced => Decanoyl-ACP (n-C10:0ACP) + Nicotinamide adenine dinucleotide in the cytoplasm. enoyl-[acyl-carrier-protein] reductase (NADH) (n-C10:0) (EC 1.3.1.9), encoded by FAEPRAA2165_03068.
- proton + Malonyl-[acyl-carrier protein] + Decanoyl-ACP (n-C10:0ACP) => 3-Oxododecanoyl-[acyl-carrier protein] + acyl carrier protein + CO2 in the cytoplasm. 3-oxoacyl-[acyl-carrier-protein] synthase (n-C12:0) (EC 2.3.1.41), encoded by FAEPRAA2165_03072 and FAEPRAA2165_03067.
- proton + Nicotinamide adenine dinucleotide phosphate - reduced + 3-Oxododecanoyl-[acyl-carrier protein] <=> (R)-3-Hydroxydodecanoyl-[acyl-carrier protein] + Nicotinamide adenine dinucleotide phosphate in the cytoplasm. 3-oxoacyl-[acyl-carrier-protein] reductase (n-C12:0) (EC 1.1.1.100), encoded by FAEPRAA2165_02653 or FAEPRAA2165_03071 or FAEPRAA2165_02653.
- (R)-3-Hydroxydodecanoyl-[acyl-carrier protein] => H2O + trans-Dodec-2-enoyl-[acyl-carrier protein] in the cytoplasm. 3-hydroxyacyl-[acyl-carrier-protein] dehydratase (n-C12:0) (EC 4.2.1.61), encoded by FAEPRAA2165_03073.
- proton + trans-Dodec-2-enoyl-[acyl-carrier protein] + Nicotinamide adenine dinucleotide - reduced => Dodecanoyl-ACP (n-C12:0ACP) + Nicotinamide adenine dinucleotide in the cytoplasm. enoyl-[acyl-carrier-protein] reductase (NADH) (n-C12:0) (EC 1.3.1.9), encoded by FAEPRAA2165_03068.
- proton + Malonyl-[acyl-carrier protein] + Dodecanoyl-ACP (n-C12:0ACP) => 3-Oxotetradecanoyl-[acyl-carrier protein] + acyl carrier protein + CO2 in the cytoplasm. 3-oxoacyl-[acyl-carrier-protein] synthase (n-C14:0) (EC 2.3.1.41), encoded by FAEPRAA2165_03072 and FAEPRAA2165_03067.
- proton + Nicotinamide adenine dinucleotide phosphate - reduced + 3-Oxotetradecanoyl-[acyl-carrier protein] <=> (R)-3-Hydroxytetradecanoyl-[acyl-carrier protein] + Nicotinamide adenine dinucleotide phosphate in the cytoplasm. 3-oxoacyl-[acyl-carrier-protein] reductase (n-C14:0) (EC 1.1.1.100), encoded by FAEPRAA2165_02653 or FAEPRAA2165_03071 or FAEPRAA2165_02653.
- (R)-3-Hydroxytetradecanoyl-[acyl-carrier protein] => H2O + trans-Tetradec-2-enoyl-[acyl-carrier protein] in the cytoplasm. 3-hydroxyacyl-[acyl-carrier-protein] dehydratase (n-C14:0) (EC 4.2.1.61), encoded by FAEPRAA2165_03073.
- proton + trans-Tetradec-2-enoyl-[acyl-carrier protein] + Nicotinamide adenine dinucleotide - reduced => Myristoyl-ACP (n-C14:0ACP) + Nicotinamide adenine dinucleotide in the cytoplasm. enoyl-[acyl-carrier-protein] reductase (NADH) (n-C14:0) (EC 1.3.1.9), encoded by FAEPRAA2165_03068.
- proton + Malonyl-[acyl-carrier protein] + Myristoyl-ACP (n-C14:0ACP) => 3-Oxohexadecanoyl-[acyl-carrier protein] + acyl carrier protein + CO2 in the cytoplasm. 3-oxoacyl-[acyl-carrier-protein] synthase (n-C16:0) (EC 2.3.1.41), encoded by FAEPRAA2165_03072 and FAEPRAA2165_03067.
- proton + Nicotinamide adenine dinucleotide phosphate - reduced + 3-Oxohexadecanoyl-[acyl-carrier protein] <=> R-3-hydroxypalmitoyl-[acyl-carrier protein] + Nicotinamide adenine dinucleotide phosphate in the cytoplasm. 3-oxoacyl-[acyl-carrier-protein] reductase (n-C16:0) (EC 1.1.1.100), encoded by FAEPRAA2165_02653 or FAEPRAA2165_03071 or FAEPRAA2165_02653.
- R-3-hydroxypalmitoyl-[acyl-carrier protein] => H2O + trans-Hexadec-2-enoyl-[acyl-carrier protein] in the cytoplasm. 3-hydroxyacyl-[acyl-carrier-protein] dehydratase (n-C16:0) (EC 4.2.1.61), encoded by FAEPRAA2165_03073.
- proton + trans-Hexadec-2-enoyl-[acyl-carrier protein] + Nicotinamide adenine dinucleotide - reduced => Palmitoyl-ACP (n-C16:0ACP) + Nicotinamide adenine dinucleotide in the cytoplasm. enoyl-[acyl-carrier-protein] reductase (NADH) (n-C16:0) (EC 1.3.1.9), encoded by FAEPRAA2165_03068.
- proton + Malonyl-[acyl-carrier protein] + Palmitoyl-ACP (n-C16:0ACP) => 3-Oxooctadecanoyl-[acyl-carrier protein] + acyl carrier protein + CO2 in the cytoplasm. 3-oxoacyl-[acyl-carrier-protein] synthase (n-C18:0) (EC 2.3.1.41), encoded by FAEPRAA2165_03072 and FAEPRAA2165_03067.
- proton + Nicotinamide adenine dinucleotide phosphate - reduced + 3-Oxooctadecanoyl-[acyl-carrier protein] <=> (R)-3-Hydroxyoctadecanoyl-[acyl-carrier protein] + Nicotinamide adenine dinucleotide phosphate in the cytoplasm. 3-oxoacyl-[acyl-carrier-protein] reductase (n-C18:0) (EC 1.1.1.100), encoded by FAEPRAA2165_02653 or FAEPRAA2165_03071 or FAEPRAA2165_02653.
- (R)-3-Hydroxyoctadecanoyl-[acyl-carrier protein] => H2O + trans-octadec-2-enoyl-[acyl-carrier protein] in the cytoplasm. 3-hydroxyacyl-[acyl-carrier-protein] dehydratase (n-C18:0) (EC 4.2.1.61), encoded by FAEPRAA2165_03073.
- proton + trans-octadec-2-enoyl-[acyl-carrier protein] + Nicotinamide adenine dinucleotide - reduced => Nicotinamide adenine dinucleotide + Octadecanoyl-ACP (n-C18:0ACP) in the cytoplasm. enoyl-[acyl-carrier-protein] reductase (NADH) (n-C18:0) (EC 1.3.1.9), encoded by FAEPRAA2165_03068.
- trans-Dec-2-enoyl-[acyl-carrier protein] <=> cis-dec-3-enoyl-[acyl-carrier protein] (n-C10:1) in the cytoplasm. trans-2-decenoyl-ACP isomerase, encoded by FAEPRAA2165_03073.
- proton + Malonyl-[acyl-carrier protein] + cis-dec-3-enoyl-[acyl-carrier protein] (n-C10:1) => 3-oxo-cis-dodec-5-enoyl-[acyl-carrier protein] + acyl carrier protein + CO2 in the cytoplasm. 3-oxoacyl-[acyl-carrier-protein] synthase (n-C12:1) (EC 2.3.1.41), encoded by FAEPRAA2165_03072 and FAEPRAA2165_03067.
- proton + Nicotinamide adenine dinucleotide phosphate - reduced + 3-oxo-cis-dodec-5-enoyl-[acyl-carrier protein] => (R)-3-hydroxy-cis-dodec-5-enoyl-[acyl-carrier protein] + Nicotinamide adenine dinucleotide phosphate in the cytoplasm. 3-oxoacyl-[acyl-carrier-protein] reductase (n-C12:1) (EC 1.1.1.100), encoded by FAEPRAA2165_02653 or FAEPRAA2165_03071 or FAEPRAA2165_02653.
- (R)-3-hydroxy-cis-dodec-5-enoyl-[acyl-carrier protein] => H2O + trans-3-cis-5-dodecenoyl-[acyl-carrier protein] in the cytoplasm. 3-hydroxyacyl-[acyl-carrier-protein] dehydratase (n-C12:1) (EC 4.2.1.61), encoded by FAEPRAA2165_03073.
- proton + trans-3-cis-5-dodecenoyl-[acyl-carrier protein] + Nicotinamide adenine dinucleotide - reduced => cis-dodec-5-enoyl-[acyl-carrier protein] (n-C12:1) + Nicotinamide adenine dinucleotide in the cytoplasm. enoyl-[acyl-carrier-protein] reductase (NADH) (n-C12:1) (EC 1.3.1.9), encoded by FAEPRAA2165_03068.
- proton + Malonyl-[acyl-carrier protein] + cis-dodec-5-enoyl-[acyl-carrier protein] (n-C12:1) => 3-oxo-cis-myristol-7-eoyl-[acyl-carrier protein] + acyl carrier protein + CO2 in the cytoplasm. 3-oxoacyl-[acyl-carrier-protein] synthase (n-C14:1) (EC 2.3.1.41), encoded by FAEPRAA2165_03072 and FAEPRAA2165_03067.
- proton + Nicotinamide adenine dinucleotide phosphate - reduced + 3-oxo-cis-myristol-7-eoyl-[acyl-carrier protein] => (R)-3-hydroxy-cis-myristol-7-eoyl-[acyl-carrier protein] + Nicotinamide adenine dinucleotide phosphate in the cytoplasm. 3-oxoacyl-[acyl-carrier-protein] reductase (n-C14:1) (EC 1.1.1.100), encoded by FAEPRAA2165_02653 or FAEPRAA2165_03071 or FAEPRAA2165_02653.
- (R)-3-hydroxy-cis-myristol-7-eoyl-[acyl-carrier protein] => H2O + trans-3-cis-7-myristoleoyl-[acyl-carrier protein] in the cytoplasm. 3-hydroxyacyl-[acyl-carrier-protein] dehydratase (n-C14:1) (EC 4.2.1.61), encoded by FAEPRAA2165_03073.
- proton + trans-3-cis-7-myristoleoyl-[acyl-carrier protein] + Nicotinamide adenine dinucleotide - reduced => cis-tetradec-7-enoyl-[acyl-carrier protein] (n-C14:1) + Nicotinamide adenine dinucleotide in the cytoplasm. enoyl-[acyl-carrier-protein] reductase (NADH) (n-C14:1) (EC 1.3.1.9), encoded by FAEPRAA2165_03068.
- proton + Malonyl-[acyl-carrier protein] + cis-tetradec-7-enoyl-[acyl-carrier protein] (n-C14:1) => 3-oxo-cis-palm-9-eoyl-[acyl-carrier protein] + acyl carrier protein + CO2 in the cytoplasm. 3-oxoacyl-[acyl-carrier-protein] synthase (n-C16:1) (EC 2.3.1.41), encoded by FAEPRAA2165_03072 and FAEPRAA2165_03067.
- proton + Nicotinamide adenine dinucleotide phosphate - reduced + 3-oxo-cis-palm-9-eoyl-[acyl-carrier protein] => (R)-3-hydroxy-cis-palm-9-eoyl-[acyl-carrier protein] + Nicotinamide adenine dinucleotide phosphate in the cytoplasm. 3-oxoacyl-[acyl-carrier-protein] reductase (n-C16:1) (EC 1.1.1.100), encoded by FAEPRAA2165_02653 or FAEPRAA2165_03071 or FAEPRAA2165_02653.
- (R)-3-hydroxy-cis-palm-9-eoyl-[acyl-carrier protein] => H2O + trans-3-cis-9-palmitoleoyl-[acyl-carrier protein] in the cytoplasm. 3-hydroxyacyl-[acyl-carrier-protein] dehydratase (n-C16:1) (EC 4.2.1.61), encoded by FAEPRAA2165_03073.
- proton + trans-3-cis-9-palmitoleoyl-[acyl-carrier protein] + Nicotinamide adenine dinucleotide - reduced => cis-hexadec-9-enoyl-[acyl-carrier protein] (n-C16:1) + Nicotinamide adenine dinucleotide in the cytoplasm. enoyl-[acyl-carrier-protein] reductase (NADH) (n-C16:1) (EC 1.3.1.9), encoded by FAEPRAA2165_03068.
- proton + Malonyl-[acyl-carrier protein] + cis-hexadec-9-enoyl-[acyl-carrier protein] (n-C16:1) => 3-oxo-cis-vacc-11-enoyl-[acyl-carrier protein] + acyl carrier protein + CO2 in the cytoplasm. 3-oxoacyl-[acyl-carrier-protein] synthase (n-C18:1) (EC 2.3.1.41), encoded by FAEPRAA2165_03072 and FAEPRAA2165_03067.
- proton + Nicotinamide adenine dinucleotide phosphate - reduced + 3-oxo-cis-vacc-11-enoyl-[acyl-carrier protein] => (R)-3-hydroxy-cis-vacc-11-enoyl-[acyl-carrier protein] + Nicotinamide adenine dinucleotide phosphate in the cytoplasm. 3-oxoacyl-[acyl-carrier-protein] reductase (n-C18:1) (EC 1.1.1.100), encoded by FAEPRAA2165_02653 or FAEPRAA2165_03071 or FAEPRAA2165_02653.
- (R)-3-hydroxy-cis-vacc-11-enoyl-[acyl-carrier protein] => H2O + trans-3-cis-11-vacceoyl-[acyl-carrier protein] in the cytoplasm. 3-hydroxyacyl-[acyl-carrier-protein] dehydratase (n-C18:1) (EC 4.2.1.61), encoded by FAEPRAA2165_03073.
- proton + trans-3-cis-11-vacceoyl-[acyl-carrier protein] + Nicotinamide adenine dinucleotide - reduced => Nicotinamide adenine dinucleotide + cis-octadec-11-enoyl-[acyl-carrier protein] (n-C18:1) in the cytoplasm. enoyl-[acyl-carrier-protein] reductase (NADH) (n-C18:1) (EC 1.3.1.9), encoded by FAEPRAA2165_03068.
- Acetyl-CoA + ATP(4-) + Bicarbonate => proton + hydrogenphosphate + ADP + Malonyl-CoA in the cytoplasm. acetyl-CoA carboxylase (EC 6.4.1.2), encoded by (FAEPRAA2165_03065 or FAEPRAA2165_01536) and FAEPRAA2165_03066 and (FAEPRAA2165_02877 or FAEPRAA2165_00230).
- Acetyl-CoA + D-Glucosamine 1-phosphate => proton + Coenzyme A + N-Acetyl-D-glucosamine 1-phosphate in the cytoplasm. glucosamine-1-phosphate N-acetyltransferase (EC 2.3.1.157), encoded by FAEPRAA2165_00662.
- ATP(4-) + Ammonium + Undecaprenyl-diphospho-N-acetylmuramoyl-(N-acetylglucosamine)-L-alanyl-D-glutamyl-L-lysyl-D-alanyl-D-alanine => proton + hydrogenphosphate + ADP + Undecaprenyl-diphospho-N-acetylmuramoyl-(N-acetylglucosamine)-L-alanyl-D-glutaminyl-L-lysyl-D-alanyl-D-alanine in the cytoplasm. glutamine synthetase (uaaAgld) (EC 6.3.1.2), encoded by FAEPRAA2165_02489.
- D-Glucosamine 1-phosphate <=> D-Glucosamine 6-phosphate in the cytoplasm. phosphoglucosamine mutase (EC 5.4.2.10), encoded by FAEPRAA2165_00615.
- proton + Nicotinamide adenine dinucleotide phosphate - reduced + UDP-N-acetyl-3-O-(1-carboxyvinyl)-D-glucosamine => Nicotinamide adenine dinucleotide phosphate + UDP-N-acetylmuramate in the cytoplasm. UDP-N-acetylenolpyruvoylglucosamine reductase (EC 1.1.1.158), encoded by FAEPRAA2165_02363.
- ATP(4-) + L-Alanine + UDP-N-acetylmuramate => proton + hydrogenphosphate + ADP + UDP-N-acetylmuramoyl-L-alanine in the cytoplasm. UDP-N-acetylmuramoyl-L-alanine synthetase (EC 6.3.2.8), encoded by FAEPRAA2165_01049.
- ATP(4-) + D-Glutamate + UDP-N-acetylmuramoyl-L-alanine => proton + hydrogenphosphate + ADP + UDP-N-acetylmuramoyl-L-alanyl-D-glutamate in the cytoplasm. UDP-N-acetylmuramoyl-L-alanyl-D-glutamate synthetase (EC 6.3.2.9), encoded by FAEPRAA2165_01556.
- ATP(4-) + meso-2,6-Diaminoheptanedioate + UDP-N-acetylmuramoyl-L-alanyl-D-glutamate => proton + hydrogenphosphate + ADP + UDP-N-acetylmuramoyl-L-alanyl-D-gamma-glutamyl-meso-2,6-diaminopimelate in the cytoplasm. UDP-N-acetylmuramoyl-L-alanyl-D-glutamyl-meso-2,6-diaminopimelate synthetase (EC 6.3.2.13), encoded by FAEPRAA2165_00622.
- ATP(4-) + D-Alanyl-D-alanine + UDP-N-acetylmuramoyl-L-alanyl-D-gamma-glutamyl-meso-2,6-diaminopimelate => proton + hydrogenphosphate + ADP + UDP-N-acetylmuramoyl-L-alanyl-D-glutamyl-meso-2,6-diaminopimeloyl-D-alanyl-D-alanine in the cytoplasm. UDP-N-acetylmuramoyl-L-alanyl-D-glutamyl-meso-2,6-diaminopimeloyl-D-alanyl-D-alanine synthetase (EC 6.3.2.15), encoded by FAEPRAA2165_00628.
- Undecaprenyl phosphate + UDP-N-acetylmuramoyl-L-alanyl-D-glutamyl-meso-2,6-diaminopimeloyl-D-alanyl-D-alanine => UMP + Undecaprenyl-diphospho-N-acetylmuramoyl-L-alanyl-D-glutamyl-meso-2,6-diaminopimeloyl-D-alanyl-D-alanine in the cytoplasm. phospho-N-acetylmuramoyl-pentapeptide-transferase (meso-2,6-diaminopimelate) (EC 2.7.8.13), encoded by FAEPRAA2165_00627 or FAEPRAA2165_01293.
- Undecaprenyl-diphospho-N-acetylmuramoyl-L-alanyl-D-glutamyl-meso-2,6-diaminopimeloyl-D-alanyl-D-alanine + UDP-N-acetyl-D-glucosamine => proton + UDP + Undecaprenyl-diphospho-N-acetylmuramoyl-(N-acetylglucosamine)-L-ala-D-glu-meso-2,6-diaminopimeloyl-D-ala-D-ala in the cytoplasm. UDP-N-acetylglucosamine-N-acetylmuramyl-(pentapeptide)pyrophosphoryl-undecaprenol N-acetylglucosamine transferase (EC 2.4.1.227), encoded by FAEPRAA2165_00625.
- ATP(4-) + Ammonium + Undecaprenyl-diphospho-N-acetylmuramoyl-(N-acetylglucosamine)-L-ala-D-glu-meso-2,6-diaminopimeloyl-D-ala-D-ala => proton + hydrogenphosphate + ADP + Undecaprenyl-diphospho-N-acetylmuramoyl-(N-acetylglucosamine)-L-alanyl-D-glutaminyl-meso-2,6-diaminopimeloyl-D-alanyl-D-alanine in the cytoplasm. glutamine synthetase (uaagmda) (EC 6.3.1.2), encoded by FAEPRAA2165_02489.
- Undecaprenyl-diphospho-N-acetylmuramoyl-(N-acetylglucosamine)-L-ala-D-glu-meso-2,6-diaminopimeloyl-D-ala-D-ala => proton + Undecaprenyl diphosphate + Peptidoglycan subunit of Escherichia coli in the cytoplasm. Peptidoglycan subunit synthesis, encoded by (FAEPRAA2165_01104 or FAEPRAA2165_01419 or FAEPRAA2165_01508 or FAEPRAA2165_02148) and FAEPRAA2165_00505.
- H2O + Undecaprenyl diphosphate => proton + hydrogenphosphate + Undecaprenyl phosphate in the cytoplasm. undecaprenyl-diphosphatase (EC 3.6.1.27), encoded by FAEPRAA2165_00284.
- UDP-N-acetylmuramoyl-L-alanyl-gamma-D-glutamyl-L-lysyl-D-alanyl-D-alanine + Undecaprenyl phosphate => UMP + Undecaprenyl-diphospho-N-acetylmuramoyl-L-alanyl-gamma-D-glutamyl-L-lysyl-D-alanyl-D-alanine in the cytoplasm. phospho-N-acetylmuramoyl-pentapeptide-transferase (gamma-glutamate) (EC 2.7.8.13), encoded by FAEPRAA2165_00627 or FAEPRAA2165_01293.
- Undecaprenyl-diphospho-N-acetylmuramoyl-L-alanyl-gamma-D-glutamyl-L-lysyl-D-alanyl-D-alanine + UDP-N-acetyl-D-glucosamine => proton + UDP + Undecaprenyl-diphospho-N-acetylmuramoyl-(N-acetylglucosamine)-L-alanyl-gamma-D-glutamyl-L-lysyl-D-alanyl-D-alanine in the cytoplasm. UDP-N-acetylglucosamine-N-acetylmuramyl-(pentapeptide)pyrophosphoryl-undecaprenol N-acetylglucosamine transferase (EC 2.4.1.227), encoded by FAEPRAA2165_00625.
- ATP(4-) + Ammonium + Undecaprenyl-diphospho-N-acetylmuramoyl-(N-acetylglucosamine)-L-alanyl-gamma-D-glutamyl-L-lysyl-D-alanyl-D-alanine => proton + hydrogenphosphate + ADP + Undecaprenyl-diphospho-N-acetylmuramoyl-(N-acetylglucosamine)-L-alanyl-D-isoglutaminyl-L-lysyl-D-alanyl-D-alanine in the cytoplasm. glutamine synthetase (uaaGgla) (EC 6.3.1.2, 6.3.5.-), encoded by FAEPRAA2165_02489.
- UDPgalactose => UDP-D-galacto-1,4-furanose in the cytoplasm. UDPgalactopyranose mutase (EC 5.4.99.9), encoded by FAEPRAA2165_01246.
- ATP(4-) + 2 D-Alanine => proton + hydrogenphosphate + ADP + D-Alanyl-D-alanine in the cytoplasm. D-alanine--D-alanine ligase (EC 6.3.2.4), encoded by FAEPRAA2165_01016.
- H2O + D-Alanyl-D-alanine => 2 D-Alanine in the cytoplasm. D-alanine-D-alanine dipeptidase (EC 3.4.13.22), encoded by FAEPRAA2165_01711 or FAEPRAA2165_02209 or FAEPRAA2165_02977 or FAEPRAA2165_03449 or FAEPRAA2165_00232 or FAEPRAA2165_00501 or FAEPRAA2165_01023.

Genes: FAEPRAA2165_03073, FAEPRAA2165_02653, FAEPRAA2165_03071, FAEPRAA2165_03072, FAEPRAA2165_03067, FAEPRAA2165_03065, FAEPRAA2165_01536, FAEPRAA2165_03066, FAEPRAA2165_02877, FAEPRAA2165_00230, FAEPRAA2165_01016, FAEPRAA2165_01711, FAEPRAA2165_02209, FAEPRAA2165_02977, FAEPRAA2165_03449, FAEPRAA2165_00232, FAEPRAA2165_00501, FAEPRAA2165_01023, FAEPRAA2165_03068, FAEPRAA2165_00662, FAEPRAA2165_02489, FAEPRAA2165_00627, FAEPRAA2165_01293, FAEPRAA2165_00615, FAEPRAA2165_01104, FAEPRAA2165_01419, FAEPRAA2165_01508, FAEPRAA2165_02148, FAEPRAA2165_00505, FAEPRAA2165_00622, FAEPRAA2165_00625, FAEPRAA2165_01556, FAEPRAA2165_01049, FAEPRAA2165_02363, FAEPRAA2165_00284, FAEPRAA2165_01246, FAEPRAA2165_00628